One subsystem of 150 (SBRG/bigg_models), a genome-scale metabolic model of an organism or community that the file does not name: 14 reactions and 25 genes.

reaction | equation | compartment | EC | gene rule | PMID
Alanyl aminopeptidase (cys-gly) | H2O + Cys-Gly → Glycine + L-Cysteine | cytosol | 3.4.11.1, 3.4.11.2, 3.4.11.23 | ECUMN_0303 or ECUMN_1126 or ECUMN_4792 or ECUMN_2843 | -
Cysteine Desulfhydrase | H2O + L-Cysteine → Pyruvate + Hydrogen sulfide + Ammonium | cytosol | 4.4.1.1, 4.4.1.28, 4.4.1.8 | ECUMN_4239 or ECUMN_3492 | -
Cysteine synthase | O-Acetyl-L-serine + Hydrogen sulfide → Acetate + H+ + L-Cysteine | cytosol | 2.5.1.47, 2.5.1.65 | ECUMN_2736 or ECUMN_2742 | -
D-cysteine desulfhydrase | D-Cysteine + H2O → Hydrogen sulfide + Pyruvate + Ammonium | cytosol | 4.4.1.15 | ECUMN_2211 | -
L-cysteine sulfinic acid desulfurase | 2 H+ + 3-Sulfino-L-alanine → L-Alanine + sulfur dioxide | cytosol | 4.1.1.12, 4.4.1.1 | ECUMN_3140 | -
3-mercaptopyruvate sulfurtransferase | Hydrogen cyanide + Mercaptopyruvate → H+ + Pyruvate + Thiocyanate | cytosol | 2.8.1.2 | ECUMN_2841 | -
Sulfate adenyltransferase | H2O + GTP + ATP + Sulfate → Adenosine 5'-phosphosulfate + Diphosphate + Phosphate + GDP | cytosol | 2.7.7.4 | ECUMN_3075 and ECUMN_3076 | -
Adenylyl-sulfate kinase | Adenosine 5'-phosphosulfate + ATP → 3'-Phosphoadenylyl sulfate + H+ + ADP | cytosol | 2.7.1.25 | ECUMN_3074 | -
Phosphoadenylyl-sulfate reductase (thioredoxin) | 3'-Phosphoadenylyl sulfate + Reduced thioredoxin → Adenosine 3',5'-bisphosphate + 2 H+ + Oxidized thioredoxin + Sulfite | cytosol | 1.8.4.8 | (ECUMN_3090 and ECUMN_2908) or (ECUMN_3090 and ECUMN_4305) | -
3',5'-bisphosphate nucleotidase | H2O + Adenosine 3',5'-bisphosphate → Phosphate + AMP | cytosol | 3.1.3.7, 3.1.3.97 | ECUMN_4751 | -
SULRi | Sulfite + 5 H+ + 3 NADPH → Hydrogen sulfide + 3 H2O + 3 NADP+ | cytosol | - | ECUMN_3091 and ECUMN_3092 | -
Phosphoadenylyl-sulfate reductase (glutaredoxin) | glutaredoxin (reduced) + 3'-Phosphoadenylyl sulfate → Adenosine 3',5'-bisphosphate + 2 H+ + glutaredoxin (oxidized) + Sulfite | cytosol | 1.8.4.8 | (ECUMN_3090 and ECUMN_1039) or (ECUMN_3090 and ECUMN_1238) or (ECUMN_3090 and ECUMN_1944) or (ECUMN_3090 and ECUMN_4127) | -
Serine O-acetyltransferase | L-Serine + Acetyl-CoA ⇌ O-Acetyl-L-serine + CoA | cytosol | 2.3.1.30 | ECUMN_4124 | -
S-sulfo-L-cysteine sulfite lyase | S-Sulfo-L-cysteine + 2 Reduced glutathione → Oxidized glutathione + Sulfite + H+ + L-Cysteine | cytosol | - | - | -

Genes: ECUMN_3074, ECUMN_0303, ECUMN_1126, ECUMN_4792, ECUMN_2843, ECUMN_4751, ECUMN_2211, ECUMN_4239, ECUMN_3492, ECUMN_2736, ECUMN_2742, ECUMN_3140, ECUMN_2841, ECUMN_3090, ECUMN_2908, ECUMN_4305, ECUMN_1039, ECUMN_1238, ECUMN_1944, ECUMN_4127, ECUMN_3075, ECUMN_3076, ECUMN_4124, ECUMN_3091, ECUMN_3092

Subsystem: Cysteine Metabolism